One subsystem of AGORA2 Enterococcus faecium EnGen0314, a genome-scale metabolic model of Enterococcus faecium EnGen0314, version 2.01: 5 reactions and 9 genes.

1. L-Glutamate 5-Semialdehyde Dehydratase (Spontaneous)
   L-Glutamate 5-semialdehyde → 1-Pyrroline-5-carboxylate + H2O + H+  (cytosol)

2. Glycine Amidinotransferase, Cytosolic, EC 2.1.4.1
   L-arginine + Glycine ⇌ guanidinoacetic acid + Ornithine  (cytosol)
   Genes: UKE_RS12645 or E6A31_RS07135

3. ornithine carbamoyltransferase, EC 2.1.3.3
   Carbamoyl phosphate + Ornithine ⇌ L-citrulline + H+ + phosphate  (cytosol)
   Genes: 1158646.3.1275_21.peg

4. L Citrulline N5 carbamoyldihydrolase
   L-citrulline + H2O + 2 H+ → CO2 + Ammonium + Ornithine  (cytosol)
   Genes: WP_002303934.1 or UKE_RS11375 or UKE_RS11740 or bsh

5. Ornithine Decarboxylase, EC 4.1.1.17
   H+ + Ornithine → CO2 + Putrescine  (cytosol)
   Genes: UKE_RS17590 or lysA

Subsystem: Urea cycle